TCA cycle in Yarrowia lipolytica CLIB122
Subsystem of Model Exported from COBRA Toolbox (Ampholyt/ppa-yli-comparison), a genome-scale metabolic model of Yarrowia lipolytica CLIB122. It holds 3 reactions and 2 genes.

1. Succinate:CoA ligase, EC 1.2.4.2
   CoA + Succinate + GTP ⇌ Orthophosphate + Succinyl-CoA + GDP  (mitochondrion)
   Genes: YALI0E33517g

2. NO NAME, EC 3.2.1.33
   Enzyme N6-(lipoyl)lysine + 3-carboxy-1-hydroxypropyl-thPP → Thiamin diphosphate + [Dihydrolipoyllysine-residue succinyltransferase] S-succinyldihydrolipoyllysine  (mitochondrion)
   Genes: YALI0A19074g

3. NO NAME, EC 1.2.4.2
   2-Oxoglutarate + Thiamin diphosphate → CO2 + 3-carboxy-1-hydroxypropyl-thPP  (mitochondrion)
   Genes: YALI0E33517g

Genes: YALI0A19074g, YALI0E33517g